Fatty acid metabolism - Sinorhizobium meliloti RMO17
KEGG pathway smer01212
Organism: Sinorhizobium meliloti RMO17 (Prokaryotes > Bacteria > Alphaproteobacteria > Sinorhizobium)
Derived from the reference map by orthology, which does not show that the pathway is active here.
Class: Pathway map

## Fatty acid biosynthesis, elongation (module M00083, complete in this genome)
1. Acetyl-[acyl-carrier protein] + Malonyl-[acyl-carrier protein] => Acetoacetyl-[acp]. Acetyl-[acyl-carrier protein] + Malonyl-[acyl-carrier protein] <=> Acetoacetyl-[acp] + CO2 + Acyl-carrier protein (R04355, EC 2.3.1.179, 2.3.1.41). Catalysed by 3-oxoacyl-[acyl-carrier-protein] synthase I: DU99_01280; 3-oxoacyl-[acyl-carrier-protein] synthase II: DU99_05930, DU99_10535, DU99_10540.
2. Acetoacetyl-[acp] => (3R)-3-Hydroxybutanoyl-[acyl-carrier protein]. (3R)-3-Hydroxybutanoyl-[acyl-carrier protein] + NADP+ <=> Acetoacetyl-[acp] + NADPH + H+ (R04533, EC 1.1.1.100). Catalysed by 3-oxoacyl-[acyl-carrier protein] reductase: DU99_01945, DU99_05920, DU99_16615, DU99_18645, DU99_20000, DU99_20115, DU99_22885, DU99_23335, DU99_28630, DU99_30850, DU99_31050.
3. (3R)-3-Hydroxybutanoyl-[acyl-carrier protein] => But-2-enoyl-[acyl-carrier protein]. (3R)-3-Hydroxybutanoyl-[acyl-carrier protein] <=> But-2-enoyl-[acyl-carrier protein] + H2O (R04428, EC 4.2.1.59). Catalysed by 3-hydroxyacyl-[acyl-carrier protein] dehydratase / trans-2-decenoyl-[acyl-carrier protein] isomerase: DU99_01285; 3-hydroxyacyl-[acyl-carrier-protein] dehydratase: DU99_07885, DU99_10545.
4. But-2-enoyl-[acyl-carrier protein] => Butyryl-[acp]. Butyryl-[acp] + NAD+ <=> But-2-enoyl-[acyl-carrier protein] + NADH + H+ (R04429, EC 1.3.1.9). Catalysed by enoyl-[acyl-carrier protein] reductase I: DU99_01275, DU99_04630, DU99_24200. Alternatively: Butyryl-[acp] + NADP+ <=> But-2-enoyl-[acyl-carrier protein] + NADPH + H+ (R04430, EC 1.3.1.10). Catalysed by enoyl-[acyl-carrier protein] reductase I: DU99_01275, DU99_04630, DU99_24200.
5. Butyryl-[acp] + Malonyl-[acyl-carrier protein] => 3-Oxohexanoyl-[acp]. Butyryl-[acp] + Malonyl-[acyl-carrier protein] <=> 3-Oxohexanoyl-[acp] + CO2 + Acyl-carrier protein (R04952, EC 2.3.1.179, 2.3.1.41). Catalysed by 3-oxoacyl-[acyl-carrier-protein] synthase I: DU99_01280; 3-oxoacyl-[acyl-carrier-protein] synthase II: DU99_05930, DU99_10535, DU99_10540.
6. 3-Oxohexanoyl-[acp] => (3R)-3-Hydroxyhexanoyl-[acyl-carrier protein]. (3R)-3-Hydroxyhexanoyl-[acyl-carrier protein] + NADP+ <=> 3-Oxohexanoyl-[acp] + NADPH + H+ (R04953, EC 1.1.1.100). Catalysed by 3-oxoacyl-[acyl-carrier protein] reductase: DU99_01945, DU99_05920, DU99_16615, DU99_18645, DU99_20000, DU99_20115, DU99_22885, DU99_23335, DU99_28630, DU99_30850, DU99_31050.
7. (3R)-3-Hydroxyhexanoyl-[acyl-carrier protein] => trans-Hex-2-enoyl-[acp]. (3R)-3-Hydroxyhexanoyl-[acyl-carrier protein] <=> trans-Hex-2-enoyl-[acp] + H2O (R04954, EC 4.2.1.59). Catalysed by 3-hydroxyacyl-[acyl-carrier protein] dehydratase / trans-2-decenoyl-[acyl-carrier protein] isomerase: DU99_01285; 3-hydroxyacyl-[acyl-carrier-protein] dehydratase: DU99_07885, DU99_10545.
8. trans-Hex-2-enoyl-[acp] => Hexanoyl-[acp]. Hexanoyl-[acp] + NAD+ <=> trans-Hex-2-enoyl-[acp] + NADH + H+ (R04955, EC 1.3.1.9). Catalysed by enoyl-[acyl-carrier protein] reductase I: DU99_01275, DU99_04630, DU99_24200. Alternatively: Hexanoyl-[acp] + NADP+ <=> trans-Hex-2-enoyl-[acp] + NADPH + H+ (R04956, EC 1.3.1.10). Catalysed by enoyl-[acyl-carrier protein] reductase I: DU99_01275, DU99_04630, DU99_24200.
9. Hexanoyl-[acp] + Malonyl-[acyl-carrier protein] => 3-Oxooctanoyl-[acp]. Hexanoyl-[acp] + Malonyl-[acyl-carrier protein] <=> 3-Oxooctanoyl-[acp] + CO2 + Acyl-carrier protein (R04957, EC 2.3.1.179, 2.3.1.41). Catalysed by 3-oxoacyl-[acyl-carrier-protein] synthase I: DU99_01280; 3-oxoacyl-[acyl-carrier-protein] synthase II: DU99_05930, DU99_10535, DU99_10540.
10. 3-Oxooctanoyl-[acp] => (3R)-3-Hydroxyoctanoyl-[acyl-carrier protein]. (3R)-3-Hydroxyoctanoyl-[acyl-carrier protein] + NADP+ <=> 3-Oxooctanoyl-[acp] + NADPH + H+ (R04536, EC 1.1.1.100). Catalysed by 3-oxoacyl-[acyl-carrier protein] reductase: DU99_01945, DU99_05920, DU99_16615, DU99_18645, DU99_20000, DU99_20115, DU99_22885, DU99_23335, DU99_28630, DU99_30850, DU99_31050.
11. (3R)-3-Hydroxyoctanoyl-[acyl-carrier protein] => trans-Oct-2-enoyl-[acp]. (3R)-3-Hydroxyoctanoyl-[acyl-carrier protein] <=> trans-Oct-2-enoyl-[acp] + H2O (R04537, EC 4.2.1.59). Catalysed by 3-hydroxyacyl-[acyl-carrier protein] dehydratase / trans-2-decenoyl-[acyl-carrier protein] isomerase: DU99_01285; 3-hydroxyacyl-[acyl-carrier-protein] dehydratase: DU99_07885, DU99_10545.
12. trans-Oct-2-enoyl-[acp] => Octanoyl-[acp]. Octanoyl-[acp] + NAD+ <=> trans-Oct-2-enoyl-[acp] + NADH + H+ (R04958, EC 1.3.1.9). Catalysed by enoyl-[acyl-carrier protein] reductase I: DU99_01275, DU99_04630, DU99_24200. Alternatively: Octanoyl-[acp] + NADP+ <=> trans-Oct-2-enoyl-[acp] + NADPH + H+ (R04959, EC 1.3.1.10). Catalysed by enoyl-[acyl-carrier protein] reductase I: DU99_01275, DU99_04630, DU99_24200.
13. Octanoyl-[acp] + Malonyl-[acyl-carrier protein] => 3-Oxodecanoyl-[acp]. Octanoyl-[acp] + Malonyl-[acyl-carrier protein] <=> 3-Oxodecanoyl-[acp] + CO2 + Acyl-carrier protein (R04960, EC 2.3.1.179, 2.3.1.41). Catalysed by 3-oxoacyl-[acyl-carrier-protein] synthase I: DU99_01280; 3-oxoacyl-[acyl-carrier-protein] synthase II: DU99_05930, DU99_10535, DU99_10540.
14. 3-Oxodecanoyl-[acp] => (3R)-3-Hydroxydecanoyl-[acyl-carrier protein]. (3R)-3-Hydroxydecanoyl-[acyl-carrier protein] + NADP+ <=> 3-Oxodecanoyl-[acp] + NADPH (R04534, EC 1.1.1.100). Catalysed by 3-oxoacyl-[acyl-carrier protein] reductase: DU99_01945, DU99_05920, DU99_16615, DU99_18645, DU99_20000, DU99_20115, DU99_22885, DU99_23335, DU99_28630, DU99_30850, DU99_31050.
15. (3R)-3-Hydroxydecanoyl-[acyl-carrier protein] => trans-Dec-2-enoyl-[acp]. (3R)-3-Hydroxydecanoyl-[acyl-carrier protein] <=> trans-Dec-2-enoyl-[acp] + H2O (R04535, EC 4.2.1.59). Catalysed by 3-hydroxyacyl-[acyl-carrier protein] dehydratase / trans-2-decenoyl-[acyl-carrier protein] isomerase: DU99_01285; 3-hydroxyacyl-[acyl-carrier-protein] dehydratase: DU99_07885, DU99_10545.
16. trans-Dec-2-enoyl-[acp] => Decanoyl-[acp]. Decanoyl-[acp] + NAD+ <=> trans-Dec-2-enoyl-[acp] + NADH + H+ (R04961, EC 1.3.1.9). Catalysed by enoyl-[acyl-carrier protein] reductase I: DU99_01275, DU99_04630, DU99_24200. Alternatively: Decanoyl-[acp] + NADP+ <=> trans-Dec-2-enoyl-[acp] + NADPH + H+ (R04962, EC 1.3.1.10). Catalysed by enoyl-[acyl-carrier protein] reductase I: DU99_01275, DU99_04630, DU99_24200.
17. Decanoyl-[acp] + Malonyl-[acyl-carrier protein] => 3-Oxododecanoyl-[acp]. Decanoyl-[acp] + Malonyl-[acyl-carrier protein] <=> 3-Oxododecanoyl-[acp] + CO2 + Acyl-carrier protein (R04963, EC 2.3.1.179, 2.3.1.41). Catalysed by 3-oxoacyl-[acyl-carrier-protein] synthase I: DU99_01280; 3-oxoacyl-[acyl-carrier-protein] synthase II: DU99_05930, DU99_10535, DU99_10540.
18. 3-Oxododecanoyl-[acp] => (3R)-3-Hydroxydodecanoyl-[acyl-carrier protein]. (3R)-3-Hydroxydodecanoyl-[acyl-carrier protein] + NADP+ <=> 3-Oxododecanoyl-[acp] + NADPH + H+ (R04964, EC 1.1.1.100). Catalysed by 3-oxoacyl-[acyl-carrier protein] reductase: DU99_01945, DU99_05920, DU99_16615, DU99_18645, DU99_20000, DU99_20115, DU99_22885, DU99_23335, DU99_28630, DU99_30850, DU99_31050.
19. (3R)-3-Hydroxydodecanoyl-[acyl-carrier protein] => trans-Dodec-2-enoyl-[acp]. (3R)-3-Hydroxydodecanoyl-[acyl-carrier protein] <=> trans-Dodec-2-enoyl-[acp] + H2O (R04965, EC 4.2.1.59). Catalysed by 3-hydroxyacyl-[acyl-carrier protein] dehydratase / trans-2-decenoyl-[acyl-carrier protein] isomerase: DU99_01285; 3-hydroxyacyl-[acyl-carrier-protein] dehydratase: DU99_07885, DU99_10545.
20. trans-Dodec-2-enoyl-[acp] => Dodecanoyl-[acyl-carrier protein]. Dodecanoyl-[acyl-carrier protein] + NAD+ <=> trans-Dodec-2-enoyl-[acp] + NADH + H+ (R04724, EC 1.3.1.9). Catalysed by enoyl-[acyl-carrier protein] reductase I: DU99_01275, DU99_04630, DU99_24200. Alternatively: Dodecanoyl-[acyl-carrier protein] + NADP+ <=> trans-Dodec-2-enoyl-[acp] + NADPH + H+ (R04725, EC 1.3.1.10). Catalysed by enoyl-[acyl-carrier protein] reductase I: DU99_01275, DU99_04630, DU99_24200.
21. Dodecanoyl-[acyl-carrier protein] + Malonyl-[acyl-carrier protein] => 3-Oxotetradecanoyl-[acp]. Dodecanoyl-[acyl-carrier protein] + Malonyl-[acyl-carrier protein] <=> 3-Oxotetradecanoyl-[acp] + CO2 + Acyl-carrier protein (R04726, EC 2.3.1.179, 2.3.1.41). Catalysed by 3-oxoacyl-[acyl-carrier-protein] synthase I: DU99_01280; 3-oxoacyl-[acyl-carrier-protein] synthase II: DU99_05930, DU99_10535, DU99_10540.
22. 3-Oxotetradecanoyl-[acp] => (3R)-3-Hydroxytetradecanoyl-[acyl-carrier protein]. (3R)-3-Hydroxytetradecanoyl-[acyl-carrier protein] + NADP+ <=> 3-Oxotetradecanoyl-[acp] + NADPH + H+ (R04566, EC 1.1.1.100). Catalysed by 3-oxoacyl-[acyl-carrier protein] reductase: DU99_01945, DU99_05920, DU99_16615, DU99_18645, DU99_20000, DU99_20115, DU99_22885, DU99_23335, DU99_28630, DU99_30850, DU99_31050.
23. (3R)-3-Hydroxytetradecanoyl-[acyl-carrier protein] => trans-Tetradec-2-enoyl-[acp]. (3R)-3-Hydroxytetradecanoyl-[acyl-carrier protein] <=> trans-Tetradec-2-enoyl-[acp] + H2O (R04568, EC 4.2.1.59). Catalysed by 3-hydroxyacyl-[acyl-carrier protein] dehydratase / trans-2-decenoyl-[acyl-carrier protein] isomerase: DU99_01285; 3-hydroxyacyl-[acyl-carrier-protein] dehydratase: DU99_07885, DU99_10545.
24. trans-Tetradec-2-enoyl-[acp] => Tetradecanoyl-[acp]. Tetradecanoyl-[acp] + NAD+ <=> trans-Tetradec-2-enoyl-[acp] + NADH + H+ (R04966, EC 1.3.1.9). Catalysed by enoyl-[acyl-carrier protein] reductase I: DU99_01275, DU99_04630, DU99_24200. Alternatively: Tetradecanoyl-[acp] + NADP+ <=> trans-Tetradec-2-enoyl-[acp] + NADPH + H+ (R04967, EC 1.3.1.10). Catalysed by enoyl-[acyl-carrier protein] reductase I: DU99_01275, DU99_04630, DU99_24200.
25. Tetradecanoyl-[acp] + Malonyl-[acyl-carrier protein] => 3-Oxohexadecanoyl-[acp]. Tetradecanoyl-[acp] + Malonyl-[acyl-carrier protein] <=> 3-Oxohexadecanoyl-[acp] + CO2 + Acyl-carrier protein (R04968, EC 2.3.1.179, 2.3.1.41). Catalysed by 3-oxoacyl-[acyl-carrier-protein] synthase I: DU99_01280; 3-oxoacyl-[acyl-carrier-protein] synthase II: DU99_05930, DU99_10535, DU99_10540.
26. 3-Oxohexadecanoyl-[acp] => (3R)-3-Hydroxypalmitoyl-[acyl-carrier protein]. (3R)-3-Hydroxypalmitoyl-[acyl-carrier protein] + NADP+ <=> 3-Oxohexadecanoyl-[acp] + NADPH + H+ (R04543, EC 1.1.1.100). Catalysed by 3-oxoacyl-[acyl-carrier protein] reductase: DU99_01945, DU99_05920, DU99_16615, DU99_18645, DU99_20000, DU99_20115, DU99_22885, DU99_23335, DU99_28630, DU99_30850, DU99_31050.
27. (3R)-3-Hydroxypalmitoyl-[acyl-carrier protein] => trans-Hexadec-2-enoyl-[acp]. (3R)-3-Hydroxypalmitoyl-[acyl-carrier protein] <=> trans-Hexadec-2-enoyl-[acp] + H2O (R04544, EC 4.2.1.59). Catalysed by 3-hydroxyacyl-[acyl-carrier protein] dehydratase / trans-2-decenoyl-[acyl-carrier protein] isomerase: DU99_01285; 3-hydroxyacyl-[acyl-carrier-protein] dehydratase: DU99_07885, DU99_10545.
28. trans-Hexadec-2-enoyl-[acp] => Hexadecanoyl-[acp]. Hexadecanoyl-[acp] + NAD+ <=> trans-Hexadec-2-enoyl-[acp] + NADH + H+ (R04969, EC 1.3.1.9). Catalysed by enoyl-[acyl-carrier protein] reductase I: DU99_01275, DU99_04630, DU99_24200. Alternatively: Hexadecanoyl-[acp] + NADP+ <=> trans-Hexadec-2-enoyl-[acp] + NADPH + H+ (R04970, EC 1.3.1.10). Catalysed by enoyl-[acyl-carrier protein] reductase I: DU99_01275, DU99_04630, DU99_24200.

## Fatty acid biosynthesis, initiation (module M00082, complete in this genome)
1. Acetyl-CoA => Malonyl-CoA. ATP + Acetyl-CoA + HCO3- <=> ADP + Orthophosphate + Malonyl-CoA (R00742, EC 6.4.1.2). Catalysed by acetyl-CoA carboxylase, biotin carboxylase subunit: DU99_06875; acetyl-CoA carboxylase carboxyl transferase subunit alpha: DU99_14875; acetyl-CoA carboxylase carboxyl transferase subunit beta: DU99_00145; acetyl-CoA carboxylase biotin carboxyl carrier protein: DU99_06880.
2. Malonyl-CoA => Malonyl-[acyl-carrier protein]. Malonyl-CoA + Acyl-carrier protein <=> CoA + Malonyl-[acyl-carrier protein] (R01626, EC 2.3.1.39). Catalysed by [acyl-carrier-protein] S-malonyltransferase: DU99_05915.
3. From the substrate of step 1: Acetyl-CoA => Acetyl-[acyl-carrier protein]. Reaction R01624. No gene is listed for this step.
4. Acetyl-[acyl-carrier protein] + Malonyl-[acyl-carrier protein] => Acetoacetyl-[acp]. Reaction R04355 (DU99_01280, DU99_05930, DU99_10535, DU99_10540), as in step 1 of module M00083.
* Alternative to steps 3-4: Acetyl-CoA + Malonyl-[acyl-carrier protein] => Acetoacetyl-[acp]. Acetyl-CoA + Malonyl-[acyl-carrier protein] <=> Acetoacetyl-[acp] + CoA + CO2 (R10707, EC 2.3.1.180). Catalysed by 3-oxoacyl-[acyl-carrier-protein] synthase III: DU99_06330.

## beta-Oxidation (module M00087, partly present)
1. Palmitoyl-CoA => trans-Hexadec-2-enoyl-CoA. Palmitoyl-CoA + FAD <=> trans-Hexadec-2-enoyl-CoA + FADH2 (R01279, EC 1.3.8.7). Catalysed by acyl-CoA dehydrogenase: DU99_12610.
2. trans-Hexadec-2-enoyl-CoA <=> (S)-3-Hydroxyhexadecanoyl-CoA. (S)-3-Hydroxyhexadecanoyl-CoA <=> trans-Hexadec-2-enoyl-CoA + H2O (R04738, EC 4.2.1.17). Catalysed by enoyl-CoA hydratase: DU99_01965; 3-hydroxyacyl-CoA dehydrogenase / enoyl-CoA hydratase / 3-hydroxybutyryl-CoA epimerase: DU99_02810.
3. (S)-3-Hydroxyhexadecanoyl-CoA <=> 3-Oxopalmitoyl-CoA. (S)-3-Hydroxyhexadecanoyl-CoA + NAD+ <=> 3-Oxopalmitoyl-CoA + NADH + H+ (R04737, EC 1.1.1.35). Catalysed by 3-hydroxyacyl-CoA dehydrogenase / enoyl-CoA hydratase / 3-hydroxybutyryl-CoA epimerase: DU99_02810; 3-hydroxyacyl-CoA dehydrogenase: DU99_25815.
4. 3-Oxopalmitoyl-CoA <=> Tetradecanoyl-CoA + Acetyl-CoA. Reaction R03991. No gene is listed for this step.
5. Tetradecanoyl-CoA => trans-Tetradec-2-enoyl-CoA. Tetradecanoyl-CoA + FAD <=> trans-Tetradec-2-enoyl-CoA + FADH2 (R03990, EC 1.3.8.7). Catalysed by acyl-CoA dehydrogenase: DU99_12610.
6. trans-Tetradec-2-enoyl-CoA <=> (S)-3-Hydroxytetradecanoyl-CoA. (S)-3-Hydroxytetradecanoyl-CoA <=> trans-Tetradec-2-enoyl-CoA + H2O (R04740, EC 4.2.1.17). Catalysed by enoyl-CoA hydratase: DU99_01965; 3-hydroxyacyl-CoA dehydrogenase / enoyl-CoA hydratase / 3-hydroxybutyryl-CoA epimerase: DU99_02810.
7. (S)-3-Hydroxytetradecanoyl-CoA <=> 3-Oxotetradecanoyl-CoA. (S)-3-Hydroxytetradecanoyl-CoA + NAD+ <=> 3-Oxotetradecanoyl-CoA + NADH (R04739, EC 1.1.1.35). Catalysed by 3-hydroxyacyl-CoA dehydrogenase / enoyl-CoA hydratase / 3-hydroxybutyryl-CoA epimerase: DU99_02810; 3-hydroxyacyl-CoA dehydrogenase: DU99_25815.
8. 3-Oxotetradecanoyl-CoA <=> Lauroyl-CoA + Acetyl-CoA. Reaction R03858. No gene is listed for this step.
9. Lauroyl-CoA => 2-trans-Dodecenoyl-CoA. Lauroyl-CoA + FAD <=> 2-trans-Dodecenoyl-CoA + FADH2 (R03857, EC 1.3.8.7). Catalysed by acyl-CoA dehydrogenase: DU99_12610.
10. 2-trans-Dodecenoyl-CoA <=> (S)-3-Hydroxydodecanoyl-CoA. (S)-3-Hydroxydodecanoyl-CoA <=> 2-trans-Dodecenoyl-CoA + H2O (R04170, EC 4.2.1.17). Catalysed by enoyl-CoA hydratase: DU99_01965; 3-hydroxyacyl-CoA dehydrogenase / enoyl-CoA hydratase / 3-hydroxybutyryl-CoA epimerase: DU99_02810.
11. (S)-3-Hydroxydodecanoyl-CoA <=> 3-Oxododecanoyl-CoA. (S)-3-Hydroxydodecanoyl-CoA + NAD+ <=> 3-Oxododecanoyl-CoA + NADH + H+ (R04741, EC 1.1.1.35). Catalysed by 3-hydroxyacyl-CoA dehydrogenase / enoyl-CoA hydratase / 3-hydroxybutyryl-CoA epimerase: DU99_02810; 3-hydroxyacyl-CoA dehydrogenase: DU99_25815.
12. 3-Oxododecanoyl-CoA <=> Decanoyl-CoA + Acetyl-CoA. Reaction R04742. No gene is listed for this step.
13. Decanoyl-CoA => trans-Dec-2-enoyl-CoA. Decanoyl-CoA + FAD <=> trans-Dec-2-enoyl-CoA + FADH2 (R04754, EC 1.3.8.7). Catalysed by acyl-CoA dehydrogenase: DU99_12610.
14. trans-Dec-2-enoyl-CoA <=> (S)-Hydroxydecanoyl-CoA. (S)-Hydroxydecanoyl-CoA <=> trans-Dec-2-enoyl-CoA + H2O (R04744, EC 4.2.1.17). Catalysed by enoyl-CoA hydratase: DU99_01965; 3-hydroxyacyl-CoA dehydrogenase / enoyl-CoA hydratase / 3-hydroxybutyryl-CoA epimerase: DU99_02810.
15. (S)-Hydroxydecanoyl-CoA <=> 3-Oxodecanoyl-CoA. (S)-Hydroxydecanoyl-CoA + NAD+ <=> 3-Oxodecanoyl-CoA + NADH + H+ (R04743, EC 1.1.1.35). Catalysed by 3-hydroxyacyl-CoA dehydrogenase: DU99_25815.
16. 3-Oxodecanoyl-CoA <=> Octanoyl-CoA + Acetyl-CoA. Reaction R03778. No gene is listed for this step.
17. Octanoyl-CoA => trans-Oct-2-enoyl-CoA. Octanoyl-CoA + FAD <=> trans-Oct-2-enoyl-CoA + FADH2 (R03777, EC 1.3.8.7). Catalysed by acyl-CoA dehydrogenase: DU99_12610.
18. trans-Oct-2-enoyl-CoA <=> (S)-3-Hydroxyoctanoyl-CoA. (S)-3-Hydroxyoctanoyl-CoA <=> trans-Oct-2-enoyl-CoA + H2O (R04746, EC 4.2.1.17). Catalysed by enoyl-CoA hydratase: DU99_01965; 3-hydroxyacyl-CoA dehydrogenase / enoyl-CoA hydratase / 3-hydroxybutyryl-CoA epimerase: DU99_02810.
19. (S)-3-Hydroxyoctanoyl-CoA <=> 3-Oxooctanoyl-CoA. (S)-3-Hydroxyoctanoyl-CoA + NAD+ <=> 3-Oxooctanoyl-CoA + NADH + H+ (R04745, EC 1.1.1.35). Catalysed by 3-hydroxyacyl-CoA dehydrogenase / enoyl-CoA hydratase / 3-hydroxybutyryl-CoA epimerase: DU99_02810; 3-hydroxyacyl-CoA dehydrogenase: DU99_25815.
20. 3-Oxooctanoyl-CoA <=> Hexanoyl-CoA + Acetyl-CoA. Reaction R04747. No gene is listed for this step.
21. Hexanoyl-CoA => trans-Hex-2-enoyl-CoA. Hexanoyl-CoA + FAD <=> trans-Hex-2-enoyl-CoA + FADH2 (R04751, EC 1.3.8.7). Catalysed by acyl-CoA dehydrogenase: DU99_12610.
22. trans-Hex-2-enoyl-CoA <=> (S)-Hydroxyhexanoyl-CoA. (S)-Hydroxyhexanoyl-CoA <=> trans-Hex-2-enoyl-CoA + H2O (R04749, EC 4.2.1.17). Catalysed by enoyl-CoA hydratase: DU99_01965; 3-hydroxyacyl-CoA dehydrogenase / enoyl-CoA hydratase / 3-hydroxybutyryl-CoA epimerase: DU99_02810.
23. (S)-Hydroxyhexanoyl-CoA <=> 3-Oxohexanoyl-CoA. (S)-Hydroxyhexanoyl-CoA + NAD+ <=> 3-Oxohexanoyl-CoA + NADH + H+ (R04748, EC 1.1.1.35). Catalysed by 3-hydroxyacyl-CoA dehydrogenase / enoyl-CoA hydratase / 3-hydroxybutyryl-CoA epimerase: DU99_02810; 3-hydroxyacyl-CoA dehydrogenase: DU99_25815.
24. 3-Oxohexanoyl-CoA <=> Butanoyl-CoA + Acetyl-CoA. Acetyl-CoA + Butanoyl-CoA <=> CoA + 3-Oxohexanoyl-CoA (R01177, EC 2.3.1.9). Catalysed by acetyl-CoA C-acetyltransferase: DU99_02815, DU99_04570, DU99_09235, DU99_17605, DU99_22050.
25. Butanoyl-CoA <=> Crotonoyl-CoA. Butanoyl-CoA + FAD <=> FADH2 + Crotonoyl-CoA (R01175, EC 1.3.8.7). Catalysed by acyl-CoA dehydrogenase: DU99_12610.
26. Crotonoyl-CoA <=> (S)-3-Hydroxybutanoyl-CoA. (S)-3-Hydroxybutanoyl-CoA <=> Crotonoyl-CoA + H2O (R03026, EC 4.2.1.17). Catalysed by enoyl-CoA hydratase: DU99_01965; 3-hydroxyacyl-CoA dehydrogenase / enoyl-CoA hydratase / 3-hydroxybutyryl-CoA epimerase: DU99_02810.
27. (S)-3-Hydroxybutanoyl-CoA <=> Acetoacetyl-CoA. (S)-3-Hydroxybutanoyl-CoA + NAD+ <=> Acetoacetyl-CoA + NADH + H+ (R01975, EC 1.1.1.35). Catalysed by 3-hydroxyacyl-CoA dehydrogenase / enoyl-CoA hydratase / 3-hydroxybutyryl-CoA epimerase: DU99_02810; 3-hydroxyacyl-CoA dehydrogenase: DU99_25815.
28. Acetoacetyl-CoA <=> Acetyl-CoA. 2 Acetyl-CoA <=> CoA + Acetoacetyl-CoA (R00238, EC 2.3.1.9). Catalysed by acetyl-CoA C-acetyltransferase: DU99_02815, DU99_04570, DU99_09235, DU99_17605, DU99_22050.

## Further reactions
* Hexadecanoic acid => Palmitoyl-CoA. ATP + Hexadecanoic acid + CoA <=> AMP + Palmitoyl-CoA + Diphosphate (R01280, EC 6.2.1.3). Catalysed by long-chain-fatty-acid---CoA ligase: DU99_02585, DU99_26765.
* Hexadecanoyl-[acp] => 3-Oxostearoyl-[acp]. Hexadecanoyl-[acp] + Malonyl-[acyl-carrier protein] <=> 3-Oxostearoyl-[acp] + Acyl-carrier protein + CO2 (R07762, EC 2.3.1.179, 2.3.1.41). Catalysed by 3-oxoacyl-[acyl-carrier-protein] synthase I: DU99_01280; 3-oxoacyl-[acyl-carrier-protein] synthase II: DU99_05930, DU99_10535, DU99_10540.
* 3-Oxostearoyl-[acp] => (3R)-3-Hydroxyoctadecanoyl-[acyl-carrier protein]. 3-Oxostearoyl-[acp] + NADPH + H+ <=> (3R)-3-Hydroxyoctadecanoyl-[acyl-carrier protein] + NADP+ (R07763, EC 1.1.1.100). Catalysed by 3-oxoacyl-[acyl-carrier protein] reductase: DU99_01945, DU99_05920, DU99_16615, DU99_18645, DU99_20000, DU99_20115, DU99_22885, DU99_23335, DU99_28630, DU99_30850, DU99_31050.
* (3R)-3-Hydroxyoctadecanoyl-[acyl-carrier protein] => (2E)-Octadecenoyl-[acp]. (3R)-3-Hydroxyoctadecanoyl-[acyl-carrier protein] <=> (2E)-Octadecenoyl-[acp] + H2O (R07764, EC 2.3.1.-, 4.2.1.-). Catalysed by 3-hydroxyacyl-[acyl-carrier-protein] dehydratase: DU99_07885, DU99_10545.
* (2E)-Octadecenoyl-[acp] => Octadecanoyl-[acyl-carrier protein]. (2E)-Octadecenoyl-[acp] + NADH + H+ <=> Octadecanoyl-[acyl-carrier protein] + NAD+ (R07765, EC 1.3.1.9). Catalysed by enoyl-[acyl-carrier protein] reductase I: DU99_01275, DU99_04630, DU99_24200.

## Modules complete in this genome
* beta-Oxidation, acyl-CoA synthesis (M00086)
* Fatty acid biosynthesis, initiation (M00082)
* Fatty acid biosynthesis, elongation (M00083)
